One subsystem of Path2Models BMID000000141960, a genome-scale metabolic model of Xanthomonas campestris pv. campestris (strain ATCC 33913 / NCPPB 528 / LMG 568): 42 reactions and 63 genes.
The model assigns no subsystems; reactions are grouped by the KEGG pathway of their KEGG reaction, so a group may be only a fragment of its pathway. Arrows are two-way because the pipeline did not curate directions.

1. Acetyl-CoA:acetyl-CoA C-acetyltransferase, EC 2.3.1.16, 2.3.1.9
   CoA + acetoacetyl-CoA(4-) <-> 2 acetyl-CoA(4-)  (intracellular)
   Genes: XCC0194 or XCC1297
   KEGG R00238

2. acetyl-CoA:enzyme N6-(dihydrolipoyl)lysine S-acetyltransferase, EC 2.3.1.12
   dihydrolipoylprotein + acetyl-CoA(4-) <-> CoA + [Dihydrolipoyllysine-residue acetyltransferase] S-acetyldihydrolipoyllysine  (intracellular)
   Genes: XCC0427 or XCC0542 or XCC0429 or XCC0430 or XCC0544 or XCC1485 or XCC3625
   KEGG R02569

3. R03270, EC 1.2.4.1
   H(+) + [Dihydrolipoyllysine-residue acetyltransferase] S-acetyldihydrolipoyllysine + Thiamine diphosphate <-> 2-Hydroxyethyl-ThPP + Enzyme N6-(lipoyl)lysine  (intracellular)
   Genes: XCC0429 or XCC0430 or XCC3625 or XCC0427 or XCC0542 or XCC0544 or XCC1485
   KEGG R03270

4. pyruvate:thiamin diphosphate acetaldehydetransferase (decarboxylating), EC 1.2.4.1, 2.2.1.6, 4.1.1.1
   H(+) + H(+) + pyruvate + Thiamine diphosphate <-> CO(2) + 2-Hydroxyethyl-ThPP  (intracellular)
   Genes: XCC0429 or XCC0430 or XCC3625 or XCC3324 or XCC3325 or XCC0427 or XCC0542 or XCC0544 or XCC1485 or MetaCyc_GIXZ_206_MONOMER or MetaCyc_GIXZ_429_MONOMER or MetaCyc_GIXZ_430_MONOMER or MetaCyc_GIXZ_3623_MONOMER
   KEGG R00014

5. phosphate:oxaloacetate carboxy-lyase (adding phosphate;phosphoenolpyruvate-forming), EC 4.1.1.31
   H(+) + oxaloacetate + phosphate <-> CO(2) + H2O + phosphoenolpyruvate  (intracellular)
   Genes: XCC0754
   KEGG R00345

6. (S)-Malate:NADP+ oxidoreductase(oxaloacetate-decarboxylating), EC 1.1.1.38, 1.1.1.39, 1.1.1.40, 4.1.1.3
   CO(2) + pyruvate + NADPH <-> NADP(+) + (S)-malate  (intracellular)
   Genes: XCC3345 or MetaCyc_GIXZ_3343_MONOMER
   KEGG R00216

7. (S)-malate hydro-lyase (fumarate-forming), EC 4.2.1.2
   H2O + fumarate(2-) <-> (S)-malate  (intracellular)
   Genes: XCC1416 or XCC1494 or MetaCyc_GIXZ_1414_MONOMER or MetaCyc_GIXZ_1492_MONOMER
   KEGG R01082

8. (S)-malate:NAD+ oxidoreductase, EC 1.1.1.299, 1.1.1.37, 1.1.1.38
   H(+) + NADH(2-) + oxaloacetate <-> NAD(+) + (S)-malate  (intracellular)
   Genes: XCC0928 or MetaCyc_GIXZ_927_MONOMER
   KEGG R00342

9. acetyl-CoA:glyoxylate C-acetyltransferase (thioester-hydrolysing, carboxymethyl-forming), EC 2.3.3.9, 4.1.3.2
   H2O + acetyl-CoA(4-) + glyoxylate <-> H(+) + CoA + (S)-malate  (intracellular)
   Genes: XCC0237 or MetaCyc_GIXZ_237_MONOMER
   KEGG R00472

10. (S)-malate:NAD+ oxidoreductase (decarboxylating), EC 1.1.1.38, 1.1.1.39, 1.1.1.40, 4.1.1.3
   NAD(+) + (S)-malate <-> NADH(2-) + CO(2) + pyruvate  (intracellular)
   Genes: XCC3345 or MetaCyc_GIXZ_3343_MONOMER
   KEGG R00214

11. pyruvate:ubiquinone oxidoreductase, EC 1.2.5.1
   H2O + pyruvate + Ubiquinone <-> CO(2) + acetate + Ubiquinol  (intracellular)
   Genes: XCC0206
   KEGG R03145

12. Acetaldehyde:NAD+ oxidoreductase, EC 1.17.1.4, 1.2.1.18, 1.2.1.19, 1.2.1.21, 1.2.1.22, 1.2.1.24, 1.2.1.28, 1.2.1.3, 1.2.1.31, 1.2.1.32, 1.2.1.36, 1.2.1.39, 1.2.1.41, 1.2.1.46, 1.2.1.47, 1.2.1.48, 1.2.1.5, 1.2.1.69, 1.2.1.8, 1.5.1.12
   H2O + acetaldehyde + NAD(+) <-> 2 H(+) + NADH(2-) + acetate  (intracellular)
   Genes: XCC0101 or XCC0809 or XCC1791 or MetaCyc_GIXZ_808_MONOMER or MetaCyc_GIXZ_1789_MONOMER
   KEGG R00710

13. ATP:acetate adenylyltransferase, EC 6.2.1.1
   H(+) + acetate + ATP <-> diphosphate(3-) + acetyl AMP  (intracellular)
   Genes: XCC4060
   KEGG R00316

14. acetyl adenylate:CoA acetyltransferase, EC 6.2.1.1
   H(+) + AMP + acetyl-CoA(4-) <-> CoA + acetyl AMP  (intracellular)
   Genes: XCC4060
   KEGG R00236

15. Acetaldehyde:NADP+ oxidoreductase, EC 1.2.1.3, 1.2.1.4, 1.2.1.5
   H2O + NADP(+) + acetaldehyde <-> 2 H(+) + acetate + NADPH  (intracellular)
   Genes: XCC0101 or XCC0809 or XCC1791
   KEGG R00711

16. Acetyl phosphate phosphohydrolase, EC 3.6.1.7
   H2O + acetyl phosphate(2-) <-> H(+) + acetate + phosphate  (intracellular)
   Genes: XCC0862
   KEGG R00317

17. Acetate:CoA ligase (ADP-forming), EC 6.2.1.13
   CoA + acetate + ATP <-> acetyl-CoA(4-) + ADP + phosphate  (intracellular)
   Genes: XCC4060
   KEGG R00229

18. acetyl-CoA:3-methyl-2-oxobutanoate C-acetyltransferase (thioester-hydrolysing, carboxymethyl-forming), EC 2.3.3.13, 4.1.3.12
   H2O + acetyl-CoA(4-) + 3-methyl-2-oxobutanoate <-> H(+) + CoA + (2S)-2-isopropylmalate(2-)  (intracellular)
   Genes: XCC3327 or MetaCyc_GIXZ_3325_MONOMER
   KEGG R01213

19. Acetyl-CoA:carbon-dioxide ligase (ADP-forming), EC 6.4.1.2
   H(+) + malonyl-CoA(5-) + ADP + phosphate <-> acetyl-CoA(4-) + ATP + bicarbonate  (intracellular)
   Genes: XCC0515 or XCC0517 or XCC1357 or XCC2540
   KEGG R00742

20. Pyruvate:carbon-dioxide ligase (ADP-forming), EC 6.4.1.1
   pyruvate + ATP + bicarbonate <-> H(+) + oxaloacetate + ADP + phosphate  (intracellular)
   Genes: MetaCyc_GIXZ_515_MONOMER
   KEGG R00344

21. (S)-Lactate:oxaloacetate oxidoreductase, EC 1.1.99.7
   pyruvate + (S)-malate <-> (S)-lactate + oxaloacetate  (intracellular)
   Genes: XCC0106
   KEGG R01447

22. (S)-Lactate:ferricytochrome-c 2-oxidoreductase, EC 1.1.2.3
   2 H(+) + pyruvate + 2 ferrocytochrome c <-> (S)-lactate + 2 ferricytochrome c  (intracellular)
   Genes: XCC0106
   KEGG R00196

23. (S)-Lactate:NAD+ oxidoreductase, EC 1.1.1.27
   H(+) + NADH(2-) + pyruvate <-> (S)-lactate + NAD(+)  (intracellular)
   Genes: XCC0106
   KEGG R00703

24. (S)-lactaldehyde:NAD+ oxidoreductase, EC 1.2.1.-, 1.2.1.21, 1.2.1.22
   H2O + (S)-lactaldehyde + NAD(+) <-> 2 H(+) + NADH(2-) + (S)-lactate  (intracellular)
   KEGG R01446

25. enzyme N6-(dihydrolipoyl)lysine:NAD+ oxidoreductase, EC 1.8.1.4
   H(+) + NADH(2-) + Enzyme N6-(lipoyl)lysine <-> dihydrolipoylprotein + NAD(+)  (intracellular)
   Genes: XCC0544 or XCC1485 or XCC1486 or XCC1487 or XCC0427 or XCC0429 or XCC0430 or XCC0542 or XCC3625
   KEGG R07618

26. (R)-Lactate:NAD+ oxidoreductase, EC 1.1.1.28
   H(+) + NADH(2-) + pyruvate <-> (R)-lactate + NAD(+)  (intracellular)
   Genes: XCC0708 or MetaCyc_GIXZ_707_MONOMER
   KEGG R00704

27. (R)-S-Lactoylglutathione hydrolase, EC 3.1.2.6
   H(+) + (R)-lactate + glutathione <-> (R)-S-lactoylglutathionate(1-) + H2O  (intracellular)
   Genes: XCC0985 or MetaCyc_GIXZ_984_MONOMER
   KEGG R01736

28. (R)-S-Lactoylglutathione methylglyoxal-lyase (isomerizing), EC 4.4.1.5
   methylglyoxal + glutathione <-> (R)-S-lactoylglutathionate(1-)  (intracellular)
   Genes: XCC0575 or MetaCyc_GIXZ_192_MONOMER or MetaCyc_GIXZ_575_MONOMER or MetaCyc_GIXZ_1340_MONOMER
   KEGG R02530

29. acetaldehyde:NAD+ oxidoreductase (CoA-acetylating), EC 1.2.1.10
   H(+) + NADH(2-) + acetyl-CoA(4-) <-> CoA + acetaldehyde + NAD(+)  (intracellular)
   Genes: MetaCyc_GIXZ_808_MONOMER or MetaCyc_GIXZ_1789_MONOMER
   KEGG R00228

30. ATP:oxaloacetate carboxy-lyase (transphosphorylating;phosphoenolpyruvate-forming), EC 4.1.1.49
   CO(2) + ADP + phosphoenolpyruvate <-> ATP + oxaloacetate  (intracellular)
   Genes: XCC0754
   KEGG R00341

31. GTP:oxaloacetate carboxy-lyase (adding GTP;phosphoenolpyruvate-forming), EC 4.1.1.32
   H(+) + oxaloacetate + GTP <-> CO(2) + GDP(2-) + phosphoenolpyruvate  (intracellular)
   Genes: XCC0754
   KEGG R00431

32. pyruvate:ferredoxin 2-oxidoreductase (CoA-acetylating), EC 1.2.7.-, 1.2.7.1
   H(+) + CO(2) + reduced ferredoxin + acetyl-CoA(4-) <-> CoA + oxidized ferredoxin + pyruvate  (intracellular)
   Genes: XCC0427 or XCC0429 or XCC0430 or XCC0542 or XCC0544 or XCC1485 or XCC3625
   KEGG R01196

33. ATP:pyruvate 2-O-phosphotransferase, EC 2.7.1.40
   pyruvate + ATP <-> H(+) + ADP + phosphoenolpyruvate  (intracellular)
   Genes: XCC3186 or XCC1981 or XCC2166 or MetaCyc_GIXZ_3184_MONOMER
   KEGG R00200

34. ATP:pyruvate,water phosphotransferase, EC 2.7.9.2
   H2O + pyruvate + ATP <-> 2 H(+) + AMP + phosphoenolpyruvate + phosphate  (intracellular)
   Genes: XCC2166 or XCC3186 or MetaCyc_GIXZ_2164_MONOMER
   KEGG R00199

35. NTP:pyruvate O2-phosphotransferase, EC 2.7.1.40
   pyruvate + ribonucleoside triphosphate <-> ribonucleoside diphosphate + phosphoenolpyruvate  (intracellular)
   Genes: XCC3186 or XCC2166
   KEGG R02320

36. ITP:oxaloacetate carboxy-lyase (adding ITP; phosphoenolpyruvate-forming), EC 4.1.1.32, 4.1.1.49
   H(+) + CO(2) + phosphoenolpyruvate + IDP <-> ITP(3-) + oxaloacetate  (intracellular)
   Genes: XCC0754
   KEGG R00726

37. (S)-malate:NADP+ oxidoreductase, EC 1.1.1.299, 1.1.1.82
   H(+) + oxaloacetate + NADPH <-> NADP(+) + (S)-malate  (intracellular)
   Genes: XCC0928
   KEGG R00343

38. oxaloacetate carboxy-lyase (pyruvate-forming), EC 1.1.1.38, 1.1.1.40, 4.1.1.-, 4.1.1.3
   H(+) + oxaloacetate <-> CO(2) + pyruvate  (intracellular)
   Genes: MetaCyc_GIXZ_4028_MONOMER
   KEGG R00217, R00219

39. Acetyl-CoA:formate C-acetyltransferase, EC 1.97.1.4, 2.3.1.54
   CoA + pyruvate <-> acetyl-CoA(4-) + formate  (intracellular)
   Genes: XCC0427 or XCC0429 or XCC0430 or XCC0542 or XCC0544 or XCC1485 or XCC3625
   KEGG R00212

40. acetyl-CoA:phosphate acetyltransferase, EC 2.3.1.8
   CoA + acetyl phosphate(2-) <-> acetyl-CoA(4-) + phosphate  (intracellular)
   Genes: MetaCyc_GIXZ_3343_MONOMER
   KEGG R00230

41. ATP:acetate phosphotransferase, EC 2.7.2.1, 2.7.2.15
   acetyl phosphate(2-) + ADP <-> acetate + ATP  (intracellular)
   Genes: MetaCyc_GIXZ_1136_MONOMER
   KEGG R00315

42. Succinate:ubiquinone oxidoreductase, EC 1.3.5.1
   succinate(2-) + Ubiquinone <-> Ubiquinol + fumarate(2-)  (intracellular)
   Genes: XCC2129 or XCC2130 or XCC2131 or XCC2132
   KEGG R02164

Genes: XCC0101, XCC0809, XCC1791, MetaCyc_GIXZ_808_MONOMER, MetaCyc_GIXZ_1789_MONOMER, XCC0429, XCC0430, XCC3625, XCC3324, XCC3325, XCC0427, XCC0542, XCC0544, XCC1485, MetaCyc_GIXZ_206_MONOMER, MetaCyc_GIXZ_429_MONOMER, MetaCyc_GIXZ_430_MONOMER, MetaCyc_GIXZ_3623_MONOMER, XCC3186, XCC1981, XCC2166, MetaCyc_GIXZ_3184_MONOMER, XCC1486, XCC1487, XCC1416, XCC1494, MetaCyc_GIXZ_1414_MONOMER, MetaCyc_GIXZ_1492_MONOMER, XCC0928, MetaCyc_GIXZ_927_MONOMER, XCC0194, XCC1297, XCC3327, MetaCyc_GIXZ_3325_MONOMER, XCC0754, MetaCyc_GIXZ_2164_MONOMER, XCC0575, MetaCyc_GIXZ_192_MONOMER, MetaCyc_GIXZ_575_MONOMER, MetaCyc_GIXZ_1340_MONOMER, XCC0708, MetaCyc_GIXZ_707_MONOMER, XCC0985, MetaCyc_GIXZ_984_MONOMER, XCC3345, MetaCyc_GIXZ_3343_MONOMER, XCC0237, MetaCyc_GIXZ_237_MONOMER, XCC0106, XCC0206, XCC4060, XCC0515, XCC0517, XCC1357, XCC2540, XCC0862, XCC2129, XCC2130, XCC2131, XCC2132, MetaCyc_GIXZ_4028_MONOMER, MetaCyc_GIXZ_1136_MONOMER, MetaCyc_GIXZ_515_MONOMER

Subsystem: Pyruvate metabolism